D-Arginine and D-ornithine metabolism in Sinorhizobium medicae (strain WSM419)
Subsystem of Path2Models BMID000000141224, a genome-scale metabolic model of Sinorhizobium medicae (strain WSM419). It holds 3 reactions and 2 genes.
The model assigns no subsystems; reactions are grouped by the KEGG pathway of their KEGG reaction, so a group may be only a fragment of its pathway. Arrows are two-way because the pipeline did not curate directions.

reaction | equation | compartment | EC | gene rule | PMID
D-Arginine:2-oxoglutarate aminotransferase | D-argininium(1+) + a 2-oxocarboxylate <-> 5-guanidino-2-oxopentanoate + a D-amino acid | intracellular | 2.6.1.21 | Smed_1094 or Smed_5171 | -
D-Ornithine:2-oxoglutarate aminotransferase | D-ornithinium(1+) + a 2-oxocarboxylate <-> 5-amino-2-oxopentanoic acid zwitterion + a D-amino acid | intracellular | 2.6.1.21 | Smed_1094 or Smed_5171 | -
D-Ornithine:oxygen oxidoreductase (deaminating) | NH4(+) + 5-amino-2-oxopentanoic acid zwitterion + hydrogen peroxide <-> D-ornithinium(1+) + H2O + dioxygen | intracellular | 1.4.3.3 | Smed_1094 or Smed_5171 | -

Genes: Smed_1094, Smed_5171